One subsystem of Thermotoga maritima MSB8 SEED model (ModelSEED/ProjectNotebooks), a genome-scale metabolic model of Thermotoga maritima MSB8: 5 reactions and 7 genes.

1. L-Aspartate ammonia-lyase, EC 3.5.1.38
   L-Aspartate <=> NH3 + Fumarate  (cytosol)
   Genes: peg.438

2. L-Glutamate:NADP+ oxidoreductase (transaminating), EC 1.4.1.13
   NADP + 2 L-Glutamate <=> NADPH + 2-Oxoglutarate + L-Glutamine + H+  (cytosol)
   Genes: peg.1206 and peg.391

3. L-Glutamate:NAD+ oxidoreductase (deaminating), EC 1.4.1.2
   H2O + NAD + L-Glutamate <=> NADH + NH3 + 2-Oxoglutarate + H+  (cytosol)
   Genes: peg.1005

4. L-Aspartate:2-oxoglutarate aminotransferase, EC 2.6.1.1
   2-Oxoglutarate + L-Aspartate <=> L-Glutamate + Oxaloacetate  (cytosol)
   Genes: (peg.1244) or (peg.1682)

5. L-Glutamate:ammonia ligase (ADP-forming), EC 6.3.1.2
   ATP + NH3 + L-Glutamate => ADP + Phosphate + L-Glutamine + H+  (cytosol)
   Genes: peg.935

Subsystem: Glutamine, Glutamate, Aspartate and Asparagine Biosynthesis